Glyoxylate and dicarboxylate metabolism in [Clostridium] asparagiforme DSM 15981
Subsystem of 518636.100 (emmamglass/ProbioticsAndWomensHealth), a genome-scale metabolic model of [Clostridium] asparagiforme DSM 15981. It holds 16 reactions and 41 genes.
The model file names no subsystems; reactions are grouped by the subsystem or pathway that their identifiers have in BiGG, VMH, KEGG or MetaCyc, so a group may be only a fragment of its pathway.
Gene identifiers with a prefix, such as tbh:Tbon_13540, appear to be sequence matches in KEGG and can belong to other species.

1. Formyltetrahydrofolate Hydrolase, EC 3.5.1.10
   10-Formyltetrahydrofolate + H2O <=> Tetrahydrofolate + Formate + H+  (cytosol)
   Genes: tbh:Tbon_13540

2. Nad+ Oxidoreductase, EC 1.17.1.9, 1.2.1.2
   Formate + NAD => NADH + CO2  (cytosol)
   Genes: tos:Theos_1375 or ccha:ELD05_11940 or psin:CAK95_12270 or mms:mma_3654 or pcq:PcP3B5_25020 or pab:PAB1389 or pab:PAB2442 or mff:MFFC18_30690

3. Aminomethyltransferase, EC 1.4.4.2, 1.8.1.4, 2.1.2.10
   NAD + Glycine + Tetrahydrofolate <=> 5-10-Methylenetetrahydrofolate + NADH + CO2 + NH3  (cytosol)
   Genes: cbol:CGC65_25375 or cbol:CGC65_29370 or cbol:CGC65_29385 or cbol:CGC65_29395 or cbol:CGC65_29390 or cbol:CGC65_29380 or cbt:CLH_3138

4. Hydroxypyruvate Aldose-Ketose-Isomerase, EC 5.3.1.22
   Hydroxypyruvate <=> Tartronate semialdehyde  (cytosol)
   Genes: rbm:TEF_04425 or nga:Ngar_c07090 or tcb:TCARB_0210 or sya:A6768_07100 or halr:EFA46_012145 or ral:Rumal_1655

5. (R)-Glycerate:NADP+ oxidoreductase, EC 1.1.1.60
   NADP + Glycerate <=> NADPH + H+ + Tartronate semialdehyde  (cytosol)
   Genes: asu:Asuc_1858

6. 2-Hydroxy-3-Oxopropionate Reductase, EC 1.1.1.60
   NAD + Glycerate <=> NADH + H+ + Tartronate semialdehyde  (cytosol)
   Genes: asu:Asuc_1858

7. Phosphoglycolate Phosphatase, Glyoxysomal, EC 3.1.3.18
   2-Phosphoglycolate + H2O => Phosphate + Glycolate  (cytosol)
   Genes: cbol:CGC65_10855 or cbol:CGC65_15670 or sage:EN72_04265 or cbol:CGC65_17895

8. Glycolate dehydrogenase (NAD), EC 1.1.1.26, 1.1.1.29, 1.1.99.14
   NAD + Glycolate <=> Glyoxalate + NADH + H+  (cytosol)
   Genes: sbu:SpiBuddy_0178 or cbol:CGC65_06095 or cbol:CGC65_18365 or cbol:CGC65_05350

9. 2-Keto-4-Hydroxyglutaric Aldolase, EC 4.1.3.16, 4.1.3.42
   4-Hydroxy-2-oxoglutarate <=> Pyruvate + Glyoxalate  (cytosol)
   Genes: cbol:CGC65_09800 or anr:Ana3638_15250 or fnc:HMPREF0946_01349 or lacy:A4V08_04880

10. (S)-2-Hydroxy-Acid Oxidase, EC 1.1.3.15
   O2 + Glycolate => H2O2 + Glyoxalate  (cytosol)
   Genes: bts:Btus_1991

11. tartrate dehydrogenase, EC 1.1.1.93
   Tartrate + NAD <=> Oxaloglycolate + NADH + H+  (cytosol)
   Genes: afn:Acfer_1764

12. meso-Tartaric acid:NAD+ oxidoreductase, EC 1.1.1.93
   meso-Tartrate + NAD <=> NADH + H+ + Oxaloglycolate  (cytosol)
   Genes: afn:Acfer_1764

13. Oxalate Decarboxylase, EC 4.1.1.2
   Oxalate + H+ => CO2 + Formate  (cytosol)
   Genes: mcg:GL4_0286

14. (3R)-3-Hydroxybutanoyl-CoA hydro-lyase, EC 4.2.1.55
   (R)-3-Hydroxybutanoyl-CoA <=> H2O + Crotonyl-CoA  (cytosol)
   Genes: hlm:DV707_16740

15. (2S)-ethylmalonyl-CoA epimerase, EC 5.1.99.1
   Ethylmalonyl-CoA <=> (2R)-ethylmalonyl-CoA  (cytosol)
   Genes: ain:Acin_1564

16. 1,2-Ethanediol:Nad+ Oxidoreductase, EC 1.1.1.77
   1,2-Ethanediol + NAD <=> NADH + H+ + Glycolaldehyde  (cytosol)
   Genes: cbol:CGC65_21450